211880.31 (emmamglass/PATHGENN): Chlorocyclohexane and chlorobenzene degradation
Organism: Leptospira interrogans serovar Canicola
5 reactions and 5 genes.
The model file names no subsystems; reactions are grouped by the subsystem or pathway that their identifiers have in BiGG, VMH, KEGG or MetaCyc, so a group may be only a fragment of its pathway.
Identifiers like lil:LA_0080 are KEGG genes, often of other species, which seem to stand in for this genome's matching genes.

1. Chloroacetic acid halidohydrolase (rxn03599_c), EC 3.8.1.2, 3.8.1.3
   Chloroacetic acid + H2O ⇌ Glycolate + H+ + Cl-  (cytosol)
   Genes: lil:LA_0080 or sulz:C1J03_13380 or lil:LA_1476 or lil:LA_0537

2. LINB2-RXN (rxn20041_c), EC 3.8.1.5
   2,4,5-Trichloro-2,5-cyclohexadiene-1-ol + H2O ⇌ 2,5-Dichloro-2,5-cyclohexadiene-1,4-diol + H+ + Cl-  (cytosol)
   Genes: rhoz:GXP67_10580

3. 1,3,4,6-Tetrachloro-1,4-cyclohexadiene chlorohydrolase (rxn20040_c), EC 3.8.1.5
   1,3,4,6-Tetrachloro-1,4-cyclohexadiene + H2O ⇌ H+ + Cl- + 2,4,5-Trichloro-2,5-cyclohexadiene-1-ol  (cytosol)
   Genes: rhoz:GXP67_10580

4. beta-hexachlorocyclohexane halidohydrolase (rxn07484_c), EC 3.8.1.5
   beta-BHC + H2O ⇌ beta-2,3,4,5,6-Pentachlorocyclohexanol + H+ + Cl-  (cytosol)
   Genes: rhoz:GXP67_10580

5. beta-2,3,4,5,6-Pentachlorocyclohexanol halidohydrolase (rxn07485_c), EC 3.8.1.5
   H2O + beta-2,3,4,5,6-Pentachlorocyclohexanol ⇌ beta-2,3,5,6-Tetrachloro-1,4-cyclohexanediol + H+ + Cl-  (cytosol)
   Genes: rhoz:GXP67_10580